One subsystem of Achromobacter xylosoxidans GCA_008631215.1 (cristalzucsd/Achromobacter_xylosoxidans), a genome-scale metabolic model of Achromobacter xylosoxidans: 40 reactions and 3 genes.
The model file names no subsystems; reactions are grouped by the subsystem or pathway that their identifiers have in BiGG, VMH, KEGG or MetaCyc, so a group may be only a fragment of its pathway.

- Periplasmic protein disulfide isomerase I (reduced) [periplasm] + Ubiquinone-8 [cytoplasm] -> Ubiquinol-8 [cytoplasm] + Periplasmic protein disulfide isomerase I (oxidized) [periplasm]. DsbA protein reoxidation reaction (aerobic), encoded by G_KAA5924706__46__1 and G_KAA5918967__46__1.
- Gamma-glutamyl-gamma aminobutyric acid [extracellular] <-> Gamma-glutamyl-gamma aminobutyric acid [periplasm]. gg4abut transport via diffusion, no gene assigned.
- Gamma-glutamyl-gamma aminobutyric acid [periplasm] <-> Gamma-glutamyl-gamma aminobutyric acid [cytoplasm]. gg4abut transport via diffusion, no gene assigned.
- N-Acetyl-L-glutamate [extracellular] <-> N-Acetyl-L-glutamate [periplasm]. acglu transport via diffusion, no gene assigned.
- N-Acetyl-L-glutamate [periplasm] <-> N-Acetyl-L-glutamate [cytoplasm]. acglu transport via diffusion, no gene assigned.
- D-Glutamate [extracellular] <-> D-Glutamate [periplasm]. glu__D transport via diffusion, no gene assigned.
- D-Glutamate [periplasm] <-> D-Glutamate [cytoplasm]. glu__D transport via diffusion, no gene assigned.
- Hydroxylamine [extracellular] -> Hydroxylamine [periplasm]. Hydroxylamine transport via diffusion, no gene assigned.
- Hydroxylamine [periplasm] -> Hydroxylamine [cytoplasm]. Hydroxylamine transport via diffusion, no gene assigned.
- ATP [cytoplasm] + H2O [cytoplasm] + Gly asp L [extracellular] -> H+ [cytoplasm] + ADP [cytoplasm] + Phosphate [cytoplasm] + Gly asp L [periplasm]. Dipeptide transport via ABC system gly asp, no gene assigned.
- Gly asp L [periplasm] -> Gly asp L [cytoplasm]. Dipeptide transport via diffusion, no gene assigned.
- ATP [cytoplasm] + H2O [cytoplasm] + Gly glu L [extracellular] -> H+ [cytoplasm] + ADP [cytoplasm] + Phosphate [cytoplasm] + Gly glu L [periplasm]. Dipeptide transport via ABC system gly glu, no gene assigned.
- Gly glu L [periplasm] -> Gly glu L [cytoplasm]. Dipeptide transport via diffusion, no gene assigned.
- ATP [cytoplasm] + H2O [cytoplasm] + L alanylglycine [extracellular] -> H+ [cytoplasm] + ADP [cytoplasm] + Phosphate [cytoplasm] + L alanylglycine [periplasm]. Dipeptide transport via ABC system ala gly, no gene assigned.
- L alanylglycine [periplasm] -> L alanylglycine [cytoplasm]. L_alagly transport via diffusion, no gene assigned.
- ATP [cytoplasm] + H2O [cytoplasm] + Gly pro L [extracellular] -> H+ [cytoplasm] + ADP [cytoplasm] + Phosphate [cytoplasm] + Gly pro L [periplasm]. Dipeptide transport via ABC system gly pro L, no gene assigned.
- Gly pro L [periplasm] -> Gly pro L [cytoplasm]. gly_pro__L transport via diffusion, no gene assigned.
- ATP [cytoplasm] + H2O [cytoplasm] + Ala L asp L [extracellular] -> H+ [cytoplasm] + ADP [cytoplasm] + Phosphate [cytoplasm] + Ala L asp L [periplasm]. Dipeptide transport via ABC system ala asp, no gene assigned.
- Ala L asp L [periplasm] -> Ala L asp L [cytoplasm]. ala_L_asp__L transport via diffusion, no gene assigned.
- ATP [cytoplasm] + H2O [cytoplasm] + Ala Gln [extracellular] -> H+ [cytoplasm] + ADP [cytoplasm] + Phosphate [cytoplasm] + Ala Gln [periplasm]. Dipeptide transport via ABC system ala gln, no gene assigned.
- Ala Gln [periplasm] -> Ala Gln [cytoplasm]. ala_L_gln__L transport via diffusion, no gene assigned.
- ATP [cytoplasm] + H2O [cytoplasm] + Ala L glu L [extracellular] -> H+ [cytoplasm] + ADP [cytoplasm] + Phosphate [cytoplasm] + Ala L glu L [periplasm]. Dipeptide transport via ABC system ala glu, no gene assigned.
- Ala L glu L [periplasm] -> Ala L glu L [cytoplasm]. ala_L_glu__L transport via diffusion, no gene assigned.
- ATP [cytoplasm] + H2O [cytoplasm] + Ala His [extracellular] -> H+ [cytoplasm] + ADP [cytoplasm] + Phosphate [cytoplasm] + Ala His [periplasm]. Dipeptide transport via ABC system ala his, no gene assigned.
- Ala His [periplasm] -> Ala His [cytoplasm]. ala_L_his__L transport via diffusion, no gene assigned.
- ATP [cytoplasm] + H2O [cytoplasm] + Ala Leu [extracellular] -> H+ [cytoplasm] + ADP [cytoplasm] + Phosphate [cytoplasm] + Ala Leu [periplasm]. Dipeptide transport via ABC system ala leu, no gene assigned.
- Ala Leu [periplasm] -> Ala Leu [cytoplasm]. ala_L_leu__L transport via diffusion, no gene assigned.
- ATP [cytoplasm] + H2O [cytoplasm] + Ala L Thr L [extracellular] -> H+ [cytoplasm] + ADP [cytoplasm] + Phosphate [cytoplasm] + Ala L Thr L [periplasm]. Dipeptide transport via ABC system ala thr, no gene assigned.
- Ala L Thr L [periplasm] -> Ala L Thr L [cytoplasm]. ala_L_Thr__L transport via diffusion, no gene assigned.
- ATP [cytoplasm] + H2O [cytoplasm] + Gly asn L [extracellular] -> H+ [cytoplasm] + ADP [cytoplasm] + Phosphate [cytoplasm] + Gly asn L [periplasm]. Dipeptide transport via ABC system gly asn, no gene assigned.
- Gly asn L [periplasm] -> Gly asn L [cytoplasm]. gly_asn__L transport via diffusion, no gene assigned.
- ATP [cytoplasm] + H2O [cytoplasm] + Gly Gln [extracellular] -> H+ [cytoplasm] + ADP [cytoplasm] + Phosphate [cytoplasm] + Gly Gln [periplasm]. Dipeptide transport via ABC system gly gln, no gene assigned.
- Gly Gln [periplasm] -> Gly Gln [cytoplasm]. gly_gln__L transport via diffusion, no gene assigned.
- ATP [cytoplasm] + H2O [cytoplasm] + Gly Met [extracellular] -> H+ [cytoplasm] + ADP [cytoplasm] + Phosphate [cytoplasm] + Gly Met [periplasm]. Dipeptide transport via ABC system gly met, no gene assigned.
- Gly Met [periplasm] -> Gly Met [cytoplasm]. gly_met__L transport via diffusion, no gene assigned.
- ATP [cytoplasm] + H2O [cytoplasm] + Met L ala L [extracellular] -> H+ [cytoplasm] + ADP [cytoplasm] + Phosphate [cytoplasm] + Met L ala L [periplasm]. Dipeptide transport via ABC system met ala, no gene assigned.
- Met L ala L [periplasm] -> Met L ala L [cytoplasm]. met_L_ala__L transport via diffusion, no gene assigned.
- 2 H+ [cytoplasm] + Ammonium [periplasm] + Ubiquinol-8 [cytoplasm] + O2 [periplasm] -> H2O [periplasm] + 3 H+ [periplasm] + Ubiquinone-8 [cytoplasm] + Hydroxylamine [periplasm]. Ammonia monooxygenase, encoded by G_KAA5919716__46__1.
- 2 H+ [cytoplasm] + Ubiquinol-8 [cytoplasm] + 2 oxidized cytochrome c [periplasm] -> 4 H+ [periplasm] + Ubiquinone-8 [cytoplasm] + 2 reduced cytochrome c [periplasm]. Cytochrome bc1 complex III, no gene assigned.
- 4 H+ [cytoplasm] + 0.5 O2 [cytoplasm] + 2 reduced cytochrome c [periplasm] -> 2 H+ [periplasm] + H2O [cytoplasm] + 2 oxidized cytochrome c [periplasm]. Cytochrome c oxidase terminal oxidase, no gene assigned.

Genes: G_KAA5924706__46__1, G_KAA5918967__46__1, G_KAA5919716__46__1

Subsystem: Transport